filtered-Reactions.tbl (DriesClose/Validation-PaRMMoSaHN): Reactions with no subsystem (part 1 of 2)
Organism: an organism or community that the file does not name
331 reactions and 101 genes.

- Phosphoenolpyruvate [cytosol] + TRHL [extracellular space] -> Pyruvate [cytosol] + Trehalose 6-phosphate [cytosol]. trehalose transport via PEP:Pyr PTS, encoded by KDHFCO_05490.
- H+ [extracellular space] + Pyruvate [extracellular space] <-> H+ [cytosol] + Pyruvate [cytosol]. pyruvate reversible transport via proton symport, encoded by KDHFCO_02245.
- Phosphoenolpyruvate [cytosol] + L-Ascorbate [extracellular space] <-> Pyruvate [cytosol] + L-Ascorbate 6-phosphate [cytosol]. L-ascorbate transport via PEP:Pyr PTS (periplasm), encoded by KDHFCO_04540.
- H2O [cytosol] + ATP [cytosol] + L-Glutamate [extracellular space] -> Phosphate [cytosol] + H+ [cytosol] + ADP [cytosol] + L-Glutamate [cytosol]. ATP phosphohydrolase (polar-amino-acid-importing) (EC 3.6.3.21), encoded by KDHFCO_10045 or KDHFCO_10050 or KDHFCO_10265. MetaNetX MNXR100299.
- L-Glutamate [extracellular space] + H+ [extracellular space] <-> H+ [cytosol] + L-Glutamate [cytosol]. GLUt2, encoded by KDHFCO_06140 or KDHFCO_07570 or KDHFCO_12885.
- L-Glutamate [extracellular space] + Na+ [extracellular space] <-> L-Glutamate [cytosol] + Na+ [cytosol]. Na+/glutamate symport, encoded by KDHFCO_06140 or KDHFCO_07570 or KDHFCO_12885.
- 36.5027 H2O + 0.0051655 TPP + 0.0051655 Riboflavin + 41.3099 ATP + 0.0051655 NAD + 0.302882 L-Glutamate + 0.302882 L-Glutamine + 0.0051655 GSH + 0.0051655 NADP + 0.0051655 CoA + 0.0434227 UTP + 0.0051655 FAD + 0.0051655 Pyridoxal phosphate + 0.131708 L-Methionine + 0.0051655 S-Adenosyl-L-methionine + 0.25153 L-Serine + 0.310489 L-Alanine + 0.065235 GTP + 0.172124 L-Aspartate + 0.475006 Glycine + 0.37563 L-Lysine + 0.172124 L-Asparagine + 0.00729445 Sulfate + 0.224427 L-Arginine + 0.0401912 CTP + 0.063239 L-Tryptophan + 0.204457 L-Phenylalanine + 0.128855 L-Tyrosine + 0.0660919 L-Cysteine + 0.0051655 Tetrahydrofolate + 0.0051655 10-Formyltetrahydrofolate + 0.216819 L-Threonine + 0.403208 L-Leucine + 0.0142772 dATP + 0.0051655 Putrescine + 0.0950963 L-Histidine + 0.357086 L-Valine + 0.186864 L-Proline + 0.0277901 dGTP + 0.0142772 TTP + 0.313818 L-Isoleucine + 0.0277901 dCTP + 0.00189232 Bactoprenyl diphosphate + 0.0051655 Heme + 0.00729445 Mn2+ + 0.00729445 Zn2+ + 0.00729445 Co2+ + 0.0051655 Spermidine + 0.00729445 fe3 + 0.0051655 ACP + 0.00729445 Ca2+ + 0.00729445 Cu2+ + 0.00729445 Fe2+ + 0.00729445 K+ + 0.00729445 Cl- + 0.00729445 Mg + 0.00189232 glycerol teichoic acid (n=45), linked, unsubstituted + 0.00189232 glycerol teichoic acid (n=45), linked, glucose substituted + 0.00189232 glycerol teichoic acid (n=45), linked, D-ala substituted + 0.00189232 Stearoyllipoteichoic acid (n=24), linked, unsubstituted + 0.00189232 Isoheptadecanoyllipoteichoic acid (n=24), linked, unsubstituted + 0.00189232 Anteisoheptadecanoyllipoteichoic acid (n=24), linked, unsubstituted + 0.0051655 5-Methyltetrahydrofolate + 0.0051655 Calomide + 0.0051655 Siroheme + 0.00868943 Phosphatidylglycerol dioctadecanoyl + 0.00868943 Stearoylcardiolipin (B. subtilis) + 0.00868943 Diisoheptadecanoylphosphatidylglycerol + 0.00868943 Isoheptadecanoylcardiolipin (B. subtilis) + 0.00868943 Dianteisoheptadecanoylphosphatidylglycerol + 0.00868943 Anteisoheptadecanoylcardiolipin (B. subtilis) + 0.00868943 phosphatidylethanolamine dioctadecanoyl + 0.00868943 Dianteisoheptadecanoylphosphatidylethanolamine + 0.00868943 Diisoheptadecanoylphosphatidylethanolamine + 0.00189232 tcam + 0.00189232 Peptidoglycan polymer (n subunits) + 0.00189232 Stearoyllipoteichoic acid (n=24), linked, glucose substituted + 0.00189232 Isoheptadecanoyllipoteichoic acid (n=24), linked, glucose substituted + 0.00189232 Anteisoheptadecanoyllipoteichoic acid (n=24), linked, glucose substituted + 0.00189232 Stearoyllipoteichoic acid (n=24), linked, N-acetyl-D-glucosamine + 0.00189232 Isoheptadecanoyllipoteichoic acid (n=24), linked, N-acetyl-D-glucosamine + 0.00189232 Anteisoheptadecanoyllipoteichoic acid (n=24), linked, N-acetyl-D-glucosamine + 0.00189232 Stearoyllipoteichoic acid (n=24), linked, D-alanine substituted + 0.00189232 Isoheptadecanoyllipoteichoic acid (n=24), linked, D-alanine substituted + 0.00189232 Anteisoheptadecanoyllipoteichoic acid (n=24), linked, D-alanine substituted -> 0.285899 PPi + 41.2497 Phosphate + 41.257 H+ + 41.257 ADP + 0.0051655 apo-ACP + 0.00756929 Peptidoglycan polymer (n-1 subunits) + 0.0051655 Dimethylbenzimidazole + 0.0051655 Cobinamide + Biomass in the cytosol. Bacterial Gram-positive biomass reaction, no gene assigned.
- Nicotinate ribonucleotide + Dimethylbenzimidazole <-> H+ + Niacin + alpha-Ribazole 5'-phosphate in the cytosol. Nicotinate-nucleotide:dimethylbenzimidazole phospho-D-ribosyltransferase (EC 2.4.2.21), no gene assigned. KEGG R04148; MetaNetX MNXR101979.
- H+ [extracellular space] + Niacin [extracellular space] <-> H+ [cytosol] + Niacin [cytosol]. Nicotinic acid transport via proton symport (periplasm), encoded by KDHFCO_06975.
- H2O + alpha-Ribazole 5'-phosphate -> Phosphate + alpha-Ribazole in the cytosol. alpha-ribazole 5-phosphate phosphatase (EC 3.1.3.73), no gene assigned. KEGG R04594; MetaNetX MNXR104116.
- alpha-Ribazole + Adenosylcobinamide-GDP <-> H+ + GMP + Calomide in the cytosol. Adenosylcobalamin 5'-phosphate synthase (EC 2.7.8.26), no gene assigned. KEGG R05223; MetaNetX MNXR95469.
- ATP + Cobinamide <-> Triphosphate + Adenosyl cobinamide in the cytosol. ATP:cobinamide Cobeta-adenosyltransferase (EC 2.5.1.17), no gene assigned.
- ATP + Adenosyl cobinamide -> H+ + ADP + Adenosyl cobinamide phosphate in the cytosol. Adenosyl cobinamide kinase (EC 2.7.1.156), no gene assigned. KEGG R05221; MetaNetX MNXR95465.
- GTP + Adenosyl cobinamide phosphate <-> PPi + Adenosylcobinamide-GDP in the cytosol. Adenosyl cobinamide phosphate guanyltransferase (EC 2.7.7.62), no gene assigned. KEGG R05222; MetaNetX MNXR95216.
- Undecaprenyl-diphospho-N-acetylmuramoyl--N-acetylglucosamine-L-ala-D-glu-meso-2-6-diaminopimeloyl-D-ala-D-ala + Peptidoglycan polymer (n-1 subunits) <-> Bactoprenyl diphosphate + Peptidoglycan polymer (n subunits) in the cytosol. Peptidoglycan subunit synthesis, no gene assigned.
- H2O [cytosol] + ATP [cytosol] + D-Glucose [extracellular space] -> Phosphate [cytosol] + H+ [cytosol] + D-Glucose [cytosol] + ADP [cytosol]. D-Glucose-ABC transport (EC 7.5.2.-), encoded by KDHFCO_02320 or KDHFCO_04145. MetaNetX MNXR100236.
- H2O [cytosol] + ATP [cytosol] + L-Aspartate [extracellular space] -> Phosphate [cytosol] + H+ [cytosol] + ADP [cytosol] + L-Aspartate [cytosol]. ATP phosphohydrolase (polar-amino-acid-importing) (EC 3.6.3.21), encoded by KDHFCO_10050 or KDHFCO_10265. MetaNetX MNXR96103.
- L-Aspartate [extracellular space] + H+ [extracellular space] <-> H+ [cytosol] + L-Aspartate [cytosol]. Aspartate-H+ symport, encoded by KDHFCO_00340 or KDHFCO_07570.
- H2O [cytosol] + ATP [cytosol] + Sulfate [extracellular space] -> Phosphate [cytosol] + H+ [cytosol] + ADP [cytosol] + Sulfate [cytosol]. sulfate-transporting ATPase (EC 3.6.3.25), no gene assigned. MetaNetX MNXR104655.
- Sulfate [extracellular space] + 2 H+ [extracellular space] <-> 2 H+ [cytosol] + Sulfate [cytosol]. sulfate transport in via proton symport (EC 2.A.53.-.-), encoded by KDHFCO_04480 or KDHFCO_05320 or KDHFCO_06310.
- Sulfate [extracellular space] + 2 Na+ [extracellular space] <-> Sulfate [cytosol] + 2 Na+ [cytosol]. sulfate transport via sodium symport, encoded by KDHFCO_04480 or KDHFCO_05320 or KDHFCO_06310.
- H2O [cytosol] + ATP [cytosol] + Choline [extracellular space] -> Phosphate [cytosol] + H+ [cytosol] + ADP [cytosol] + Choline [cytosol]. choline transport via ABC system, encoded by KDHFCO_02320 or KDHFCO_05505 or KDHFCO_05510 or KDHFCO_08825.
- H2O [cytosol] + ATP [cytosol] + Galactose [extracellular space] -> Phosphate [cytosol] + H+ [cytosol] + ADP [cytosol] + Galactose [cytosol]. D-galactose transport via ABC system, encoded by KDHFCO_02320 or KDHFCO_04145. MetaNetX MNXR100023.
- Galactose [extracellular space] + H+ [extracellular space] <-> H+ [cytosol] + Galactose [cytosol]. D-galactose transport in via proton symport, encoded by KDHFCO_11620. MetaNetX MNXR100026.
- H2O [cytosol] + ATP [cytosol] + L-Proline [extracellular space] -> Phosphate [cytosol] + H+ [cytosol] + ADP [cytosol] + L-Proline [cytosol]. nonpolar-amino-acid-transporting ATPase (EC 3.6.3.22), encoded by KDHFCO_05505 or KDHFCO_05510 or KDHFCO_08820 or KDHFCO_08825 or KDHFCO_10045 or KDHFCO_10265. MetaNetX MNXR103210.
- L-Proline [extracellular space] + Na+ [extracellular space] <-> L-Proline [cytosol] + Na+ [cytosol]. Na+/Proline-L symporter, encoded by KDHFCO_01985 or KDHFCO_12885. MetaNetX MNXR103197.
- L-Proline [extracellular space] + H+ [extracellular space] <-> H+ [cytosol] + L-Proline [cytosol]. L-proline transport in via proton symport, encoded by KDHFCO_01985 or KDHFCO_12885. MetaNetX MNXR103211.
- H+ [extracellular space] + L-Proline [periplasm] <-> H+ [cytosol] + L-Proline [cytosol]. transport of l-proline [extraorganism-cytosol](secondary symport), encoded by KDHFCO_01985 or KDHFCO_12885.
- H2O [cytosol] + ATP [cytosol] + Xylose [extracellular space] -> Phosphate [cytosol] + H+ [cytosol] + ADP [cytosol] + Xylose [cytosol]. D-xylose transport via ABC system, encoded by KDHFCO_02320 or KDHFCO_04145 or KDHFCO_05885.
- H2O [cytosol] + ATP [cytosol] + L-Valine [extracellular space] -> Phosphate [cytosol] + H+ [cytosol] + ADP [cytosol] + L-Valine [cytosol]. nonpolar-amino-acid-transporting ATPase (EC 3.6.3.22), encoded by KDHFCO_10045 or KDHFCO_10265. MetaNetX MNXR105187.
- L-Valine [extracellular space] + Na+ [extracellular space] <-> L-Valine [cytosol] + Na+ [cytosol]. L-valine transport in via sodium symport, encoded by KDHFCO_00625 or KDHFCO_03460 or KDHFCO_12885. MetaNetX MNXR105189.
- L-Valine [extracellular space] + H+ [extracellular space] <-> H+ [cytosol] + L-Valine [cytosol]. L-valine transport in via proton symport, encoded by KDHFCO_00625 or KDHFCO_03460 or KDHFCO_12885.
- H2O [cytosol] + ATP [cytosol] + Taurine [extracellular space] -> Phosphate [cytosol] + H+ [cytosol] + ADP [cytosol] + Taurine [cytosol]. ATP phosphohydrolase (taurine-importing) (EC 3.6.3.36, 3.A.1.17.-), encoded by KDHFCO_05505 or KDHFCO_06960. MetaNetX MNXR104732.
- H2O [cytosol] + ATP [cytosol] + L-Arabinose [extracellular space] -> Phosphate [cytosol] + H+ [cytosol] + ADP [cytosol] + L-Arabinose [cytosol]. L-arabinose transport via ABC system, encoded by KDHFCO_02320 or KDHFCO_04145 or KDHFCO_05885.
- H2O [cytosol] + ATP [cytosol] + Thiamin [extracellular space] -> Phosphate [cytosol] + H+ [cytosol] + ADP [cytosol] + Thiamin [cytosol]. thiamine transport via ABC system (EC 7.6.2.p), encoded by KDHFCO_01820 or KDHFCO_06960. MetaNetX MNXR104827.
- Thiamin [extracellular space] + H+ [extracellular space] <-> H+ [cytosol] + Thiamin [cytosol]. Thiamine transporter, encoded by KDHFCO_02890.
- ATP + Thiamin -> H+ + TPP + AMP in the cytosol. ATP:thiamine diphosphotransferase (EC 2.7.6.2), no gene assigned. KEGG R00619; MetaNetX MNXR104886.
- H2O [cytosol] + ATP [cytosol] + BET [extracellular space] -> Phosphate [cytosol] + H+ [cytosol] + ADP [cytosol] + BET [cytosol]. Glycine betaine transport via ABC system (EC 3.A.1.12.-), encoded by KDHFCO_05505 or KDHFCO_05510 or KDHFCO_08820 or KDHFCO_08825. MetaNetX MNXR100314.
- H+ [extracellular space] + Uracil [extracellular space] <-> H+ [cytosol] + Uracil [cytosol]. Uracil permease (EC 2.A.40.-.-), encoded by KDHFCO_04665. MetaNetX MNXR105148.
- H+ [extracellular space] + Uracil [periplasm] <-> H+ [cytosol] + Uracil [cytosol]. transport of uracil [extraorganism-cytosol](secondary symport), encoded by KDHFCO_04665.
- H+ [extracellular space] + Cytidine [extracellular space] <-> H+ [cytosol] + Cytidine [cytosol]. Transport of cytidine, extracellular, encoded by KDHFCO_05885. MetaNetX MNXR97044.
- Cytidine [extracellular space] + Na+ [extracellular space] <-> Cytidine [cytosol] + Na+ [cytosol]. cytidine transport in via sodium symport, encoded by KDHFCO_05885.
- H+ [extracellular space] + Uridine [extracellular space] <-> H+ [cytosol] + Uridine [cytosol]. Uridine permease, encoded by KDHFCO_04480. MetaNetX MNXR105166.
- Uridine [extracellular space] + Na+ [extracellular space] <-> Uridine [cytosol] + Na+ [cytosol]. uridine transport in via sodium symport, encoded by KDHFCO_04480.
- H+ [extracellular space] + Uridine [periplasm] <-> H+ [cytosol] + Uridine [cytosol]. transport of uridine [extraorganism-cytosol](secondary symport), encoded by KDHFCO_04480.
- H+ [extracellular space] + XAN [extracellular space] <-> H+ [cytosol] + XAN [cytosol]. Xanthine ion-coupled transport (EC 2.A.40.-.-), encoded by KDHFCO_09895. MetaNetX MNXR105227.
- H+ [extracellular space] + XAN [periplasm] <-> H+ [cytosol] + XAN [cytosol]. transport of xanthine [extraorganism-cytosol](secondary symport), encoded by KDHFCO_09895.
- H+ [extracellular space] + Guanosine [extracellular space] <-> H+ [cytosol] + Guanosine [cytosol]. Guanosine ion-coupled transport, encoded by KDHFCO_01860 or KDHFCO_09895.
- H+ [extracellular space] + Guanosine [periplasm] <-> H+ [cytosol] + Guanosine [cytosol]. transport of guanosine [extraorganism-cytosol](secondary symport), encoded by KDHFCO_01860 or KDHFCO_09895.
- L-Malate [extracellular space] + 2 Na+ [extracellular space] <-> L-Malate [cytosol] + 2 Na+ [cytosol]. Na+/malate symporter, encoded by KDHFCO_08490.
- 2 H+ [extracellular space] + L-Malate [extracellular space] <-> 2 H+ [cytosol] + L-Malate [cytosol]. Maltose permease MAL31 (EC 2.A.56.-.-), encoded by KDHFCO_08490.
- H+ [extracellular space] + L-Malate [periplasm] <-> H+ [cytosol] + L-Malate [cytosol]. transport of malate [extraorganism-cytosol](secondary symport) TDT family, encoded by KDHFCO_08490.
- Phosphate [extracellular space] + 2 Na+ [extracellular space] <-> Phosphate [cytosol] + 2 Na+ [cytosol]. phosphate Na+ symporter, encoded by KDHFCO_01860.
- 3 H+ [extracellular space] + Citrate [extracellular space] <-> 3 H+ [cytosol] + Citrate [cytosol]. Transport of citrate, extracellular (EC 2.A.1.6.-), no gene assigned.
- H+ [extracellular space] + Citrate [periplasm] <-> H+ [cytosol] + Citrate [cytosol]. transport of citrate [extraorganism-cytosol](secondary symport), no gene assigned.
- Na+ [extracellular space] + L-Alanine [extracellular space] <-> L-Alanine [cytosol] + Na+ [cytosol]. Alanine-Sodium symporter, encoded by KDHFCO_01980 or KDHFCO_01985 or KDHFCO_06365 or KDHFCO_10415 or KDHFCO_12885. MetaNetX MNXR95692.
- H+ [extracellular space] + L-Alanine [extracellular space] <-> H+ [cytosol] + L-Alanine [cytosol]. L-alanine transport in via proton symport, encoded by KDHFCO_01980 or KDHFCO_01985 or KDHFCO_06365 or KDHFCO_10415 or KDHFCO_12885. MetaNetX MNXR95704.
- H2O [cytosol] + ATP [cytosol] + BIOT [extracellular space] -> Phosphate [cytosol] + H+ [cytosol] + ADP [cytosol] + BIOT [cytosol]. Biotin ABC transporter, encoded by KDHFCO_01525 or KDHFCO_01530.
- Riboflavin [extracellular space] <-> Riboflavin [cytosol]. Riboflavin permease, encoded by KDHFCO_06225.
- Phosphoenolpyruvate [cytosol] + D-Glucose [extracellular space] -> Pyruvate [cytosol] + D-glucose-6-phosphate [cytosol]. D-glucose transport via PEP:Pyr PTS, encoded by KDHFCO_03845 or KDHFCO_03855.
- Glucose-1-phosphate <-> D-glucose-6-phosphate in the cytosol. alpha-D-Glucose 1-phosphate 1,6-phosphomutase (EC 5.4.2.2, 5.4.2.5), no gene assigned. KEGG R08639; MetaNetX MNXR102548.
- H+ [extracellular space] + L-Phenylalanine [extracellular space] <-> H+ [cytosol] + L-Phenylalanine [cytosol]. PHEt6 (EC 2.A.3.1.-), encoded by KDHFCO_01985 or KDHFCO_10415 or KDHFCO_12885. MetaNetX MNXR102635.
- H+ [extracellular space] + L-Serine [extracellular space] <-> H+ [cytosol] + L-Serine [cytosol]. SERt2 (EC 2.A.42.-.-), encoded by KDHFCO_01980 or KDHFCO_01985 or KDHFCO_12835. MetaNetX MNXR104352.
- Na+ [extracellular space] + L-Serine [extracellular space] <-> L-Serine [cytosol] + Na+ [cytosol]. L-serine via sodium symport (periplasm), encoded by KDHFCO_01980 or KDHFCO_01985 or KDHFCO_12835. MetaNetX MNXR104346.
- L-Serine + CDP-1,2-dioctadecanoylglycerol -> 2 H+ + CMP + phosphatidylserine dioctadecanoyl in the cytosol. Phosphatidylserine syntase (n-C18:0) (EC 2.7.8.8), no gene assigned.
- 2 H+ + phosphatidylserine dioctadecanoyl -> CO2 + phosphatidylethanolamine dioctadecanoyl in the cytosol. Phosphatidylserine decarboxylase (n-C18:0) (EC 4.1.1.65), no gene assigned.
- L-Serine + CDP-1,2-diisoheptadecanoylglycerol -> 2 H+ + CMP + Diisoheptadecanoylphosphatidylserine in the cytosol. isoheptadecanoyl-CDPdiacylglycerol-serine O-phosphatidyltransferase (EC 2.7.8.8), no gene assigned.
- 2 H+ + Diisoheptadecanoylphosphatidylserine <-> CO2 + Diisoheptadecanoylphosphatidylethanolamine in the cytosol. isoheptadecanoyl-phosphatidylserine decarboxylase (EC 4.1.1.65), no gene assigned.
- L-Serine + CDP-1,2-dianteisoheptadecanoylglycerol -> 2 H+ + CMP + Dianteisoheptadecanoylphosphatidylserine in the cytosol. anteisoheptadecanoyl-CDPdiacylglycerol-serine O-phosphatidyltransferase (EC 2.7.8.8), no gene assigned.
- 2 H+ + Dianteisoheptadecanoylphosphatidylserine <-> CO2 + Dianteisoheptadecanoylphosphatidylethanolamine in the cytosol. anteisoheptadecanoyl-phosphatidylserine decarboxylase (EC 4.1.1.65), no gene assigned.
- Phosphate [extracellular space] + 2 H+ [extracellular space] <-> Phosphate [cytosol] + 2 H+ [cytosol]. Inorganic phosphate transporter (EC 2.A.20.-.-), encoded by KDHFCO_01860. MetaNetX MNXR102872.
- H+ [extracellular space] + Inosine [extracellular space] <-> H+ [cytosol] + Inosine [cytosol]. INSt2r, encoded by KDHFCO_01860. MetaNetX MNXR100850.
- H+ [extracellular space] + Inosine [periplasm] <-> H+ [cytosol] + Inosine [cytosol]. transport of inosine [extraorganism-cytosol](secondary symport), encoded by KDHFCO_01860.
- H+ [extracellular space] + Adenosine [extracellular space] <-> H+ [cytosol] + Adenosine [cytosol]. ADNt2r, encoded by KDHFCO_01860. MetaNetX MNXR95461.
- H+ [extracellular space] + Adenosine [periplasm] <-> H+ [cytosol] + Adenosine [cytosol]. transport of adenosine [extraorganism-cytosol](secondary symport), encoded by KDHFCO_01860.
- NH3 [extracellular space] <-> NH3 [cytosol]. Ammonia transport via diffusion, encoded by KDHFCO_04760. MetaNetX MNXR101950.
- Phosphoenolpyruvate [cytosol] + N-Acetyl-D-glucosamine [extracellular space] -> Pyruvate [cytosol] + N-Acetyl-D-glucosamine 6-phosphate [cytosol]. N-Acetyl-D-glucosamine transport via PEP:Pyr PTS, encoded by KDHFCO_03430 or KDHFCO_03845.
- H+ [extracellular space] + D-Alanine [extracellular space] <-> H+ [cytosol] + D-Alanine [cytosol]. D-alanine transport via proton symport (EC 2.A.3.1.-), encoded by KDHFCO_01980 or KDHFCO_01985 or KDHFCO_10415 or KDHFCO_12885. MetaNetX MNXR97135.
- Na+ [extracellular space] + D-Alanine [extracellular space] <-> D-Alanine [cytosol] + Na+ [cytosol]. D-Alanine-Sodium symporter, encoded by KDHFCO_01980 or KDHFCO_01985 or KDHFCO_10415 or KDHFCO_12885.
- 45 ATP + 45 D-Alanine + Prenol-45n teichoic acid -> 45 PPi + 90 H+ + 45 AMP + Prenol-45n teichoic acid-alanine substituted in the cytosol. D-alanine-poly(phosphoribitol) ligase (EC 6.1.1.13), no gene assigned.
- 24 ATP + 24 D-Alanine + Stearoyllipoteichoic acid (n=24), linked, unsubstituted -> 24 PPi + 48 H+ + 24 AMP + Stearoyllipoteichoic acid (n=24), linked, D-alanine substituted in the cytosol. stearoyl-lipoteichoic acid synthesis (n=24), unlinked, D-alanine substituted, no gene assigned.
- 24 ATP + 24 D-Alanine + Isoheptadecanoyllipoteichoic acid (n=24), linked, unsubstituted -> 24 PPi + 48 H+ + 24 AMP + Isoheptadecanoyllipoteichoic acid (n=24), linked, D-alanine substituted in the cytosol. isoheptadecanoyl-lipoteichoic acid synthesis (n=24), unlinked, D-alanine substituted, no gene assigned.
- 24 ATP + 24 D-Alanine + Anteisoheptadecanoyllipoteichoic acid (n=24), linked, unsubstituted -> 24 PPi + 48 H+ + 24 AMP + Anteisoheptadecanoyllipoteichoic acid (n=24), linked, D-alanine substituted in the cytosol. anteisoheptadecanoyl-lipoteichoic acid synthesis (n=24), unlinked, D-alanine substituted, no gene assigned.
- Arsenite [cytosol] <-> Arsenite [extracellular space]. arsenite transporter via uniport, encoded by KDHFCO_06510 or KDHFCO_06520. MetaNetX MNXR96073.
- Phosphoenolpyruvate [cytosol] + CELB [extracellular space] -> Pyruvate [cytosol] + cellobiose 6-phoshate [cytosol]. cellobiose transport via PEP:Pyr PTS, encoded by KDHFCO_00990 or KDHFCO_02290 or KDHFCO_05490 or KDHFCO_06490.
- Phosphoenolpyruvate [cytosol] + D-Fructose [extracellular space] -> Pyruvate [cytosol] + D-fructose-1-phosphate [cytosol]. D-fructose transport via PEP:Pyr PTS, encoded by KDHFCO_00140 or KDHFCO_00670 or KDHFCO_03845 or KDHFCO_03855 or KDHFCO_05490 or KDHFCO_08140.
- H+ [extracellular space] + GABA [extracellular space] <-> H+ [cytosol] + GABA [cytosol]. Proline-specific permease, encoded by KDHFCO_06140 or KDHFCO_07570 or KDHFCO_12885. MetaNetX MNXR94994.
- H+ [extracellular space] + GABA [periplasm] <-> H+ [cytosol] + GABA [cytosol]. transport of 4-aminobutyrate [extraorganism-cytosol](secondary symport), encoded by KDHFCO_06140 or KDHFCO_07570 or KDHFCO_12885.
- Phosphoenolpyruvate [cytosol] + GLUM [extracellular space] -> Pyruvate [cytosol] + D-Glucosamine phosphate [cytosol]. D-glucosamine transport via PEP:Pyr PTS, encoded by KDHFCO_00990 or KDHFCO_02290 or KDHFCO_03430 or KDHFCO_03845 or KDHFCO_03855 or KDHFCO_05490 or KDHFCO_06490.
- H+ [extracellular space] + GLCN [extracellular space] <-> H+ [cytosol] + GLCN [cytosol]. D-gluconate transport via proton symport, reversible, encoded by KDHFCO_03855 or KDHFCO_12835. MetaNetX MNXR100209.
- D-Glucose [extracellular space] + H+ [extracellular space] -> H+ [cytosol] + D-Glucose [cytosol]. D-glucose transport in via proton symport, encoded by KDHFCO_06920 or KDHFCO_13375. MetaNetX MNXR100238.
- H+ [extracellular space] + Glycerol-3-phosphate [extracellular space] <-> H+ [cytosol] + Glycerol-3-phosphate [cytosol]. glycerol-3-phosphate transport in via proton symport, encoded by KDHFCO_02805.
- CTP + Glycerol-3-phosphate <-> PPi + CDPglycerol in the cytosol. CTP:sn-glycerol-3-phosphate cytidylyltransferase (EC 2.7.7.39), no gene assigned. KEGG R00856; MetaNetX MNXR99872.
- Glycerol-3-phosphate + Octadecanoyl-ACP -> ACP + 1-octadecanoyl-sn-glycerol 3-phosphate in the cytosol. glycerol-3-phosphate acyltransferase (C18:0) (EC 2.3.1.15), no gene assigned.
- H+ + Octadecanoyl-ACP + 1-octadecanoyl-sn-glycerol 3-phosphate -> ACP + 1,2-dioctadecanoyl-sn-glycerol 3-phosphate in the cytosol. 1-octadecanoyl-sn-glycerol 3-phosphate O-acyltransferase (n-C18:0) (EC 2.3.1.51), no gene assigned.
- H2O + 1,2-dioctadecanoyl-sn-glycerol 3-phosphate -> Phosphate + H+ + 1,2-Diacyl-sn-glycerol dioctadecanoyl in the cytosol. Phosphatidate phosphatase (n-C18:0) (EC 3.1.3.4), no gene assigned.
- UDP-glucose + 1,2-Diacyl-sn-glycerol dioctadecanoyl <-> UDP + Monoglucosyl-1,2 distearoylglycerol in the cytosol. stearoyl-UDP-glucosyltransferase (monoglucosyl), no gene assigned.
- UDP-glucose + Monoglucosyl-1,2 distearoylglycerol <-> UDP + Diglucosyl-1,2 distearoylglycerol in the cytosol. stearoyl-UDP-glucosyltransferase (diglucosyl), no gene assigned.
- Glycerol-3-phosphate + fa11coa -> CoA + 1-isoheptadecanoyl-sn-glycerol 3-phosphate in the cytosol. isoheptadecanoyl-glycerol-3-phosphate O-acyltransferase (EC 2.3.1.15), no gene assigned.
- fa11coa + 1-isoheptadecanoyl-sn-glycerol 3-phosphate -> H+ + CoA + 1,2-diisoheptadecanoyl-sn-glycerol 3-phosphate in the cytosol. isoheptadecanoyl-1-acylglycerol-3-phosphate O-acyltransferase (EC 2.3.1.51), no gene assigned.
- H2O + 1,2-diisoheptadecanoyl-sn-glycerol 3-phosphate -> Phosphate + H+ + 1,2-Diisoheptadecanoyl-sn-glycerol in the cytosol. isoheptadecanoyl-phosphatidic acid phosphatase (EC 3.1.3.4), no gene assigned.
- UDP-glucose + 1,2-Diisoheptadecanoyl-sn-glycerol <-> UDP + Monoglucosyl-1,2 diisoheptadecanoylglycerol in the cytosol. isoheptadecanoyl-UDP-glucosyltransferase (monoglucosyl), no gene assigned.
- UDP-glucose + Monoglucosyl-1,2 diisoheptadecanoylglycerol <-> UDP + Diglucosyl-1,2 diisoheptadecanoylglycerol in the cytosol. isoheptadecanoyl-UDP-glucosyltransferase (diglucosyl), no gene assigned.
- Glycerol-3-phosphate + fa12coa -> CoA + 1-anteisoheptadecanoyl-sn-glycerol 3-phosphate in the cytosol. anteisoheptadecanoyl-glycerol-3-phosphate O-acyltransferase (EC 2.3.1.15), no gene assigned.
- fa12coa + 1-anteisoheptadecanoyl-sn-glycerol 3-phosphate -> H+ + CoA + 1,2-dianteisoheptadecanoyl-sn-glycerol 3-phosphate in the cytosol. anteisoheptadecanoyl-1-acylglycerol-3-phosphate O-acyltransferase (EC 2.3.1.51), no gene assigned.
- H2O + 1,2-dianteisoheptadecanoyl-sn-glycerol 3-phosphate -> Phosphate + H+ + 1,2-Dianteisoheptadecanoyl-sn-glycerol in the cytosol. anteisoheptadecanoyl-phosphatidic acid phosphatase (EC 3.1.3.4), no gene assigned.
- UDP-glucose + 1,2-Dianteisoheptadecanoyl-sn-glycerol <-> UDP + Monoglucosyl-1,2 dianteisoheptadecanoylglycerol in the cytosol. anteisoheptadecanoyl-UDP-glucosyltransferase (monoglucosyl), no gene assigned.
- UDP-glucose + Monoglucosyl-1,2 dianteisoheptadecanoylglycerol <-> UDP + Diglucosyl-1,2 dianteisoheptadecanoylglycerol in the cytosol. anteisoheptadecanoyl-UDP-glucosyltransferase (diglucosyl), no gene assigned.
- H+ [extracellular space] + Glycine [extracellular space] <-> H+ [cytosol] + Glycine [cytosol]. glycine transport in/out via proton symport (EC 2.A.3.1.-), encoded by KDHFCO_01980 or KDHFCO_01985 or KDHFCO_12885. MetaNetX MNXR100368.
- Na+ [extracellular space] + Glycine [extracellular space] <-> Glycine [cytosol] + Na+ [cytosol]. glycine transport in via sodium symport (periplasm), encoded by KDHFCO_01980 or KDHFCO_01985 or KDHFCO_12885.
- H+ + Glycine + Succinyl-CoA -> CO2 + CoA + 5-Aminolevulinate in the cytosol. Succinyl-CoA:glycine C-succinyl-transferase(decarboxylating) (EC 2.3.1.37), no gene assigned. KEGG R00830; MetaNetX MNXR95695.
- 2 5-Aminolevulinate -> 2 H2O + H+ + Porphobilinogen in the cytosol. 5-aminolevulinate hydro-lyase (adding 5-aminolevulinate and cyclizing; porphobilinogen-forming) (EC 4.2.1.24), no gene assigned. KEGG R00036; MetaNetX MNXR103095.
- H2O + 4 Porphobilinogen -> 4 NH3 + Hydroxymethylbilane in the cytosol. porphobilinogen:(4-[2-carboxyethyl]-3-[carboxymethyl]pyrrol-2-yl)methyltransferase (hydrolysing) (EC 2.5.1.61, 4.3.1.8), no gene assigned. KEGG R00084; MetaNetX MNXR100658.
- Hydroxymethylbilane <-> H2O + UroporphyrinogenIII in the cytosol. Hydroxymethylbilane hydro-lyase(cyclizing) (EC 4.2.1.75), no gene assigned. KEGG R03165; MetaNetX MNXR105139.
- 2 S-Adenosyl-L-methionine + UroporphyrinogenIII <-> H+ + 2 S-Adenosyl-homocysteine + Precorrin 2 in the cytosol. S-Adenosyl-L-methionine:uroporphyrin-III C-methyltransferase (EC 2.1.1.107), no gene assigned. KEGG R03194; MetaNetX MNXR105137.
- NADP + Precorrin 2 <-> 2 H+ + NADPH + Sirohydrochlorin in the cytosol. sirohydrochlorin dehydrogenase, no gene assigned.
- Fe2+ + Sirohydrochlorin <-> 2 H+ + Siroheme in the cytosol. sirohydrochlorin ferrochelatase, no gene assigned.
- 4 H+ + UroporphyrinogenIII -> 4 CO2 + CoproporphyrinogenIII in the cytosol. Uroporphyrinogen-III carboxy-lyase (EC 4.1.1.37), no gene assigned. KEGG R03197; MetaNetX MNXR105140.
- 2 S-Adenosyl-L-methionine + CoproporphyrinogenIII -> 2 CO2 + 2 L-Methionine + 2 5'-Deoxyadenosine + ProtoporphyrinogenIX in the cytosol. coproporphyrinogen-III:S-adenosyl-L-methionine oxidoreductase(decarboxylating) (EC 1.3.98.3, 1.3.99.22), no gene assigned. KEGG R06895; MetaNetX MNXR96881.
- L-Methionine [cytosol] + H+ [extracellular space] -> H+ [cytosol] + L-Methionine [extracellular space]. L-methionine transport out via proton antiport, encoded by KDHFCO_02035 or KDHFCO_12885. MetaNetX MNXR101491.
- H2O [cytosol] + ATP [cytosol] + L-Methionine [extracellular space] -> Phosphate [cytosol] + H+ [cytosol] + ADP [cytosol] + L-Methionine [cytosol]. nonpolar-amino-acid-transporting ATPase (EC 3.6.3.22), encoded by KDHFCO_01805. MetaNetX MNXR101489.
- H+ [extracellular space] + L-Methionine [extracellular space] <-> H+ [cytosol] + L-Methionine [cytosol]. L-methionine reversible transport via proton symport, encoded by KDHFCO_02035 or KDHFCO_12885.
- 3 Fumarate + ProtoporphyrinogenIX -> 3 Succinate + Protoporphyrin in the cytosol. protoporphyrinogen oxidase (anaerobic) (EC 1.3.3.4), no gene assigned.
- 2 H+ [extracellular space] + Succinate [extracellular space] <-> 2 H+ [cytosol] + Succinate [cytosol]. Transport of succinate, extracellular (EC 2.A.56.-.-), encoded by KDHFCO_00340.
- Succinate [cytosol] + H+ [extracellular space] -> H+ [cytosol] + Succinate [extracellular space]. succinate transport out via proton antiport (periplasm), encoded by KDHFCO_00340.
- Fe2+ + Protoporphyrin <-> 2 H+ + Heme in the cytosol. protoheme ferro-lyase (protoporphyrin-forming) (EC 4.99.1.1), no gene assigned.
- H2O [cytosol] + ATP [cytosol] + Heme [cytosol] -> Phosphate [cytosol] + H+ [cytosol] + ADP [cytosol] + Heme [extracellular space]. heme-transporting ATPase (EC 3.6.3.41), encoded by KDHFCO_01425.
- H2O [cytosol] + ATP [cytosol] + Heme [extracellular space] -> Phosphate [cytosol] + H+ [cytosol] + ADP [cytosol] + Heme [cytosol]. Heme transport via ABC system, encoded by KDHFCO_01425.
- 5'-Deoxyadenosine [cytosol] <-> 5'-Deoxyadenosine [extracellular space]. deoxyadenosine transport, no gene assigned.
- H+ [extracellular space] + L-Inositol [extracellular space] <-> H+ [cytosol] + L-Inositol [cytosol]. Myo-inositol transporter 1, encoded by KDHFCO_02320.
- Na+ [extracellular space] + L-Inositol [extracellular space] <-> L-Inositol [cytosol] + Na+ [cytosol]. Na+/myo-inositol symporter (periplasm), encoded by KDHFCO_02320.
- H+ [cytosol] + K+ [extracellular space] <-> H+ [extracellular space] + K+ [cytosol]. potassium irreversible transport via proton symporter (EC 2.A.37.-.-), encoded by KDHFCO_02100 or KDHFCO_03120 or KDHFCO_04645 or KDHFCO_06310 or KDHFCO_11340. MetaNetX MNXR100951.
- Phosphoenolpyruvate [cytosol] + D-Mannose [extracellular space] -> Pyruvate [cytosol] + D-mannose-6-phosphate [cytosol]. D-mannose transport via PEP:Pyr PTS, encoded by KDHFCO_03855 or KDHFCO_05490.
- Phosphoenolpyruvate [cytosol] + D-Mannitol [extracellular space] -> Pyruvate [cytosol] + D-mannitol-1-phosphate [cytosol]. mannitol transport via PEP:Pyr PTS, encoded by KDHFCO_00140 or KDHFCO_08140.
- 2 H+ [cytosol] + Mn2+ [extracellular space] <-> Mn2+ [cytosol] + 2 H+ [extracellular space]. manganese transport in via proton antiport (EC 2.A.55.-.-), encoded by KDHFCO_01715 or KDHFCO_07755 or KDHFCO_12885.
- H2O [cytosol] + ATP [cytosol] + Na+ [cytosol] -> Phosphate [cytosol] + H+ [cytosol] + ADP [cytosol] + Na+ [extracellular space]. Na(+)-transporting ATPase (EC 3.6.3.7, 7.2.2.1, 7.2.2.3), encoded by KDHFCO_03370 or KDHFCO_03415 or KDHFCO_05700 or KDHFCO_10065 or KDHFCO_10075 or KDHFCO_13220. MetaNetX MNXR101802.
- H+ [extracellular space] + Propionate [extracellular space] <-> H+ [cytosol] + Propionate [cytosol]. propionate transp or t in via proton symp or t (EC 2.A.20.-.-), encoded by KDHFCO_02805 or KDHFCO_12835.
- Na+ [extracellular space] + Propionate [extracellular space] <-> Na+ [cytosol] + Propionate [cytosol]. Na+/Propionate symporter (periplasm), encoded by KDHFCO_02805 or KDHFCO_12835.
- H+ [extracellular space] + Riboflavin [extracellular space] -> H+ [cytosol] + Riboflavin [cytosol]. riboflavin transport in via proton symport, encoded by KDHFCO_06225.
- H+ [extracellular space] + L-Rhamnose [extracellular space] <-> H+ [cytosol] + L-Rhamnose [cytosol]. L-rhamnose transport via proton symport, encoded by KDHFCO_01940. MetaNetX MNXR104041.
- Phosphoenolpyruvate [cytosol] + Salicin [extracellular space] -> Pyruvate [cytosol] + Salicin-6P [cytosol]. salicin transport via PEP:Pyr PTS, encoded by KDHFCO_05490.
- H+ [extracellular space] + D-Serine [extracellular space] <-> H+ [cytosol] + D-Serine [cytosol]. D-serine transport via proton symport (EC 2.A.3.1.-), encoded by KDHFCO_01980 or KDHFCO_01985 or KDHFCO_10415 or KDHFCO_12885. MetaNetX MNXR97798.
- Phosphoenolpyruvate [cytosol] + Sucrose [extracellular space] -> Pyruvate [cytosol] + 6-Phosphosucrose [cytosol]. sucrose transport via PEP:Pyr PTS, encoded by KDHFCO_05490 or KDHFCO_07445.
- H+ [extracellular space] + L-Tryptophan [extracellular space] <-> H+ [cytosol] + L-Tryptophan [cytosol]. L-tryptophan transport in via proton symport (EC 2.A.3.1.-), encoded by KDHFCO_01985 or KDHFCO_10415 or KDHFCO_12885. MetaNetX MNXR104950.
- H+ [extracellular space] + Xanthosine [extracellular space] <-> H+ [cytosol] + Xanthosine [cytosol]. Xanthosine transport via proton symport, encoded by KDHFCO_05885. MetaNetX MNXR105246.
- H+ [extracellular space] + Butyrate [extracellular space] <-> H+ [cytosol] + Butyrate [cytosol]. Butyrate transport via proton symport, reversible, encoded by KDHFCO_12835.
- H+ [extracellular space] + Ribitol [extracellular space] <-> H+ [cytosol] + Ribitol [cytosol]. Adonitol transport in via proton symport, encoded by KDHFCO_03845.
- H+ [extracellular space] + L-Fucose [extracellular space] <-> H+ [cytosol] + L-Fucose [cytosol]. L-fucose transport via proton symport, encoded by KDHFCO_02320.
- H2O [cytosol] + ATP [cytosol] + L-Alanine [extracellular space] -> Phosphate [cytosol] + H+ [cytosol] + ADP [cytosol] + L-Alanine [cytosol]. L-alanine transport via ABC system (periplasm) (EC 3.6.3.22), encoded by KDHFCO_01940 or KDHFCO_03705 or KDHFCO_05505 or KDHFCO_10045 or KDHFCO_10265.
- H2O [cytosol] + ATP [cytosol] + Arsenite [cytosol] -> Phosphate [cytosol] + H+ [cytosol] + ADP [cytosol] + Arsenite [extracellular space]. arsenite efflux via ATP hydrolysis (periplasm) (EC 3.6.3.16, 7.3.2.h), no gene assigned. MetaNetX MNXR96072.
- H+ [cytosol] + 2 Cl- [extracellular space] <-> H+ [extracellular space] + 2 Cl- [cytosol]. Chloride/proton antiport, encoded by KDHFCO_00710 or KDHFCO_01305 or KDHFCO_04480 or KDHFCO_05320 or KDHFCO_06310. MetaNetX MNXR96796.
- H+ [extracellular space] + Deoxyguanosine [extracellular space] <-> H+ [cytosol] + Deoxyguanosine [cytosol]. deoxyguanosine transport in via proton symport (periplasm), encoded by KDHFCO_05885.
- H+ [extracellular space] + D-Lactate [extracellular space] <-> H+ [cytosol] + D-Lactate [cytosol]. D-lactate transport via proton symport (periplasm), encoded by KDHFCO_05755 or KDHFCO_08490 or KDHFCO_12075. MetaNetX MNXR97838.
- H+ [extracellular space] + D-Lactate [periplasm] <-> H+ [cytosol] + D-Lactate [cytosol]. transport of d-lactate [extraorganism-cytosol](secondary symport), encoded by KDHFCO_05755 or KDHFCO_08490 or KDHFCO_12075.
- H+ [extracellular space] + Deoxyuridine [extracellular space] <-> H+ [cytosol] + Deoxyuridine [cytosol]. deoxyuridine transport in via proton symport (periplasm), encoded by KDHFCO_04480. MetaNetX MNXR97820.
- H+ [extracellular space] + Deoxyuridine [periplasm] <-> H+ [cytosol] + Deoxyuridine [cytosol]. transport of deoxyuridine [extraorganism-cytosol](secondary symport), encoded by KDHFCO_04480.
- Phosphoenolpyruvate [cytosol] + D-Fructose [extracellular space] -> Pyruvate [cytosol] + D-fructose-6-phosphate [cytosol]. Fructose transport via PEP:Pyr PTS (f6p generating) (periplasm), encoded by KDHFCO_00140 or KDHFCO_00670 or KDHFCO_03845 or KDHFCO_03855 or KDHFCO_05490 or KDHFCO_08140.
- H2 [cytosol] <-> H2 [extracellular space]. hydrogen transport via diffusion (extracellular to periplasm), encoded by KDHFCO_02245.